Nucleotides in Saccharomyces cerevisiae S288C
Subsystem of Published model iND750, a genome-scale metabolic model of Saccharomyces cerevisiae S288C. It holds 5 reactions and 5 genes.
The model file names no subsystems; reactions are grouped by the subsystem or pathway that their identifiers have in BiGG, VMH, KEGG or MetaCyc, so a group may be only a fragment of its pathway.

1. adentylate kinase (GTP) (ADK3m), EC 2.7.4.10, 2.7.4.4
   AMP + GTP <-> ADP + GDP  (mitochondria)
   Genes: ADK2 [YER170W]

2. Adenosine monophosphate deaminase (AMPDA), EC 3.5.4.17, 3.5.4.6
   AMP + H2O + H+ -> IMP + Ammonium  (cytosol)
   Genes: AMD1 [YML035C]

3. sulfate adenylyltransferase (SADT), EC 2.7.7.4
   ATP + H+ + Sulfate -> Adenosine 5'-phosphosulfate + Diphosphate  (cytosol)
   Genes: MET3 [YJR010W]

4. thioredoxin reductase (NADPH) (TRDRm), EC 1.6.4.5, 1.8.1.9
   H+ + NADPH + Oxidized thioredoxin -> NADP+ + Reduced thioredoxin  (mitochondria)
   Genes: TRR2 [YHR106W]

5. UMP kinase, nuclear (UMPKn), EC 2.7.4.14, 2.7.4.22, 2.7.4.4
   ATP + UMP <-> ADP + UDP  (nucleus)
   Genes: URA6 [YKL024C]